# Exopolysaccharide biosynthesis - Enterococcus faecium Aus0004
KEGG pathway efc00543
Organism: Enterococcus faecium Aus0004 (Prokaryotes > Bacteria > Bacilli > Enterococcus)
The steps and any description are KEGG's general ones. This genome's genes are matched to them by orthology.
Class: Metabolism > Glycan biosynthesis and metabolism

Extracellular polysaccharides or exopolysaccharides (EPS) are diverse macromolecules synthesized by microorganisms and secreted into the surrounding environment. Major parts of biofilms for bacterial communities are formed by exopolysaccharides, such as colonic acid, alginate, Psl polysaccharide, poly-N-acetyl-glucosamine and vibrio polysaccharide. Other examples of EPSs include amylovoran and stewartan in plant-pathogenic bacteria, as well as industrially used xanthan.

## Genes
  EFAU004_01398: glycosyl transferase, group 4 family protein [K02851; EC 2.7.8.33, 2.7.8.35]
  EFAU004_00389: glycosyl transferase [K11936; EC 2.4.1.-]
  cysE (EFAU004_02656): Serine O-acetyltransferase [K00640; EC 2.3.1.30]
